Terpenoid backbone biosynthesis - Saccharolobus islandicus LAL14/1
KEGG pathway sic00900
Organism: Saccharolobus islandicus LAL14/1 (Prokaryotes > Archaea > Thermoproteota > Saccharolobus)
Projected from a reference pathway through KEGG orthologs, so not all of it need apply to this organism.
Class: Metabolism > Metabolism of terpenoids and polyketides

Terpenoids, also known as isoprenoids, are a large class of natural products consisting of isoprene (C5) units. There are two biosynthetic pathways, the mevalonate pathway and the non-mevalonate pathway or the MEP/DOXP pathway, for the terpenoid building blocks: isopentenyl diphosphate (IPP) and dimethylallyl diphosphate (DMAPP). The action of prenyltransferases then generates higher-order building blocks: geranyl diphosphate (GPP), farsenyl diphosphate (FPP), and geranylgeranyl diphosphate (GGPP), which are the precursors of monoterpenoids (C10), sesquiterpenoids (C15), and diterpenoids (C20), respectively. Condensation of these building blocks gives rise to the precursors of sterols (C30) and carotenoids (C40). The MEP/DOXP pathway is absent in higher animals and fungi, but in green plants the MEP/DOXP and mevalonate pathways co-exist in separate cellular compartments. The MEP/DOXP pathway, operating in the plastids, is responsible for the formation of essential oil monoterpenes and linalyl acetate, some sesquiterpenes, diterpenes, and carotenoids and phytol. The mevalonate pathway, operating in the cytosol, gives rise to triterpenes, sterols, and most sesquiterpenes.

## C5 isoprenoid biosynthesis, mevalonate pathway (module M00095, complete in this genome)
1. Acetyl-CoA <=> Acetoacetyl-CoA. 2 Acetyl-CoA <=> CoA + Acetoacetyl-CoA (R00238, EC 2.3.1.9). Catalysed by acetyl-CoA C-acetyltransferase: SiL_0166, SiL_0749, SiL_0750, SiL_1463, SiL_2285, SiL_2456, SiL_2528.
2. Acetoacetyl-CoA + Acetyl-CoA => (S)-3-Hydroxy-3-methylglutaryl-CoA. (S)-3-Hydroxy-3-methylglutaryl-CoA + CoA <=> Acetyl-CoA + H2O + Acetoacetyl-CoA (R01978, EC 2.3.3.10). Catalysed by hydroxymethylglutaryl-CoA synthase: SiL_1464.
3. (S)-3-Hydroxy-3-methylglutaryl-CoA => (R)-Mevalonate. (R)-Mevalonate + CoA + 2 NADP+ <=> (S)-3-Hydroxy-3-methylglutaryl-CoA + 2 NADPH + 2 H+ (R02082, EC 1.1.1.34). Catalysed by hydroxymethylglutaryl-CoA reductase (NADPH): SiL_1461.
4. (R)-Mevalonate => (R)-5-Phosphomevalonate. ATP + (R)-Mevalonate <=> ADP + (R)-5-Phosphomevalonate (R02245, EC 2.7.1.36). Catalysed by mevalonate kinase: SiL_1611.
5. (R)-5-Phosphomevalonate => (R)-5-Diphosphomevalonate. ATP + (R)-5-Phosphomevalonate <=> ADP + (R)-5-Diphosphomevalonate (R03245, EC 2.7.4.2). Catalysed by phosphomevalonate kinase: SiL_2213.
6. (R)-5-Diphosphomevalonate => Isopentenyl diphosphate. ATP + (R)-5-Diphosphomevalonate <=> ADP + Orthophosphate + Isopentenyl diphosphate + CO2 (R01121, EC 4.1.1.33). Catalysed by diphosphomevalonate decarboxylase: SiL_2212.
7. Isopentenyl diphosphate <=> Dimethylallyl diphosphate (R01123, EC 5.3.3.2). Catalysed by isopentenyl-diphosphate Delta-isomerase: SiL_1910.

## C10-C20 isoprenoid biosynthesis, bacteria (module M00364, complete in this genome)
1. Dimethylallyl diphosphate + Isopentenyl diphosphate => Geranyl diphosphate. Dimethylallyl diphosphate + Isopentenyl diphosphate <=> Diphosphate + Geranyl diphosphate (R01658, EC 2.5.1.1). Catalysed by geranylgeranyl diphosphate synthase, type I: SiL_1911.
2. Geranyl diphosphate + Isopentenyl diphosphate => trans,trans-Farnesyl diphosphate. Geranyl diphosphate + Isopentenyl diphosphate <=> Diphosphate + trans,trans-Farnesyl diphosphate (R02003, EC 2.5.1.10). Catalysed by geranylgeranyl diphosphate synthase, type I: SiL_1911.
3. trans,trans-Farnesyl diphosphate + Isopentenyl diphosphate => Geranylgeranyl diphosphate. trans,trans-Farnesyl diphosphate + Isopentenyl diphosphate <=> Diphosphate + Geranylgeranyl diphosphate (R02061, EC 2.5.1.29). Catalysed by geranylgeranyl diphosphate synthase, type I: SiL_1911.

## C5 isoprenoid biosynthesis, mevalonate pathway, archaea (module M00849, partly present)
1. Acetyl-CoA <=> Acetoacetyl-CoA. Reaction R00238 (SiL_0166, SiL_0749, SiL_0750, SiL_1463, SiL_2285, SiL_2456, SiL_2528), as in step 1 of module M00095.
2. Acetoacetyl-CoA + Acetyl-CoA => (S)-3-Hydroxy-3-methylglutaryl-CoA. Reaction R01978 (SiL_1464), as in step 2 of module M00095.
3. (S)-3-Hydroxy-3-methylglutaryl-CoA => (R)-Mevalonate. Reaction R02082 (SiL_1461), as in step 3 of module M00095.
4. (R)-Mevalonate => (R)-5-Phosphomevalonate. Reaction R02245 (SiL_1611), as in step 4 of module M00095.
5. (R)-5-Phosphomevalonate => trans-Anhydromevalonate 5-phosphate. Reaction R12894. No gene is listed for this step.
6. trans-Anhydromevalonate 5-phosphate => Isopentenyl phosphate. trans-Anhydromevalonate 5-phosphate <=> Isopentenyl phosphate + CO2 (R12895, EC 4.1.1.126). Catalysed by flavin prenyltransferase: SiL_1556.
7. From the product of step 3: (R)-Mevalonate => (R)-Mevalonate 3-phosphate. Reaction R10779. No gene is listed for this step.
8. (R)-Mevalonate 3-phosphate => (R)-Mevalonate 3,5-bisphosphate. Reaction R10780. No gene is listed for this step.
9. (R)-Mevalonate 3,5-bisphosphate => Isopentenyl phosphate. Reaction R10781. No gene is listed for this step.
10. Isopentenyl phosphate => Isopentenyl diphosphate. ATP + Isopentenyl phosphate <=> ADP + Isopentenyl diphosphate (R10093, EC 2.7.4.26). Catalysed by isopentenyl phosphate kinase: SiL_1909.
11. Isopentenyl diphosphate <=> Dimethylallyl diphosphate. Reaction R01123 (SiL_1910), as in step 7 of module M00095.

## Further reactions
Geranylgeranyl diphosphate => all-trans-Hexaprenyl diphosphate. Geranylgeranyl diphosphate + 2 Isopentenyl diphosphate <=> all-trans-Hexaprenyl diphosphate + 2 Diphosphate (R09246, EC 2.5.1.82). Catalysed by hexaprenyl diphosphate synthase: SiL_0133.
Geranylgeranyl diphosphate => tritrans,heptacis-Undecaprenyl diphosphate. Geranylgeranyl diphosphate + 7 Isopentenyl diphosphate <=> 7 Diphosphate + tritrans,heptacis-Undecaprenyl diphosphate (R09730, EC 2.5.1.89). Catalysed by tritrans,polycis-undecaprenyl-diphosphate synthase [geranylgeranyl-diphosphate specific]: SiL_1830.

## Compounds on the reference map, across all species
Pyruvate; Acetyl-CoA; D-Glyceraldehyde 3-phosphate; Isopentenyl diphosphate; Dimethylallyl diphosphate; Acetoacetyl-CoA; Geranyl diphosphate; Geranylgeranyl diphosphate; (S)-3-Hydroxy-3-methylglutaryl-CoA; (R)-Mevalonate; trans,trans-Farnesyl diphosphate; (R)-5-Phosphomevalonate; (2E,6E)-Farnesol; (R)-5-Diphosphomevalonate; all-trans-Hexaprenyl diphosphate; cis-1,4-Polyisoprene; 2-trans,6-trans-Farnesal; all-trans-Nonaprenyl diphosphate; all-trans-Octaprenyl diphosphate; all-trans-Heptaprenyl diphosphate; Protein C-terminal S-farnesyl-L-cysteine; di-trans,poly-cis-Undecaprenyl diphosphate; Protein C-terminal S-farnesyl-L-cysteine methyl ester; Phytyl diphosphate; ditrans,polycis-Polyprenyl diphosphate; Polyprenol; 2-C-Methyl-D-erythritol 4-phosphate; 4-(Cytidine 5'-diphospho)-2-C-methyl-D-erythritol; 2-Phospho-4-(cytidine 5'-diphospho)-2-C-methyl-D-erythritol; 1-Deoxy-D-xylulose 5-phosphate; 2-C-Methyl-D-erythritol 2,4-cyclodiphosphate; 1-Hydroxy-2-methyl-2-butenyl 4-diphosphate; Isoprene; 2-cis,6-trans-Farnesyl diphosphate; all-trans-Decaprenyl diphosphate; trans,octacis-Decaprenyl diphosphate; Farnesylcysteine; 2-cis,6-cis-Farnesyl diphosphate; tritrans,heptacis-Undecaprenyl diphosphate; trans,polycis-Polyprenyl diphosphate; S-Farnesyl protein; trans,trans-Farnesyl phosphate; Isopentenyl phosphate; (R)-Mevalonate 3-phosphate; (R)-Mevalonate 3,5-bisphosphate; trans-Anhydromevalonate 5-phosphate

## Modules complete in this genome
C10-C20 isoprenoid biosynthesis, bacteria (M00364)
C10-C20 isoprenoid biosynthesis, archaea (M00365)
C5 isoprenoid biosynthesis, mevalonate pathway (M00095)

## Related pathways
Glycolysis / Gluconeogenesis; Ubiquinone and other terpenoid-quinone biosynthesis; Cysteine and methionine metabolism
